P2_G8 (Mvgnu/glyclact): Aromatic Acid Breakdown
Organism: an organism or community that the file does not name
5 reactions and 3 genes.
The model file names no subsystems; reactions are grouped by the subsystem or pathway that their identifiers have in BiGG, VMH, KEGG or MetaCyc, so a group may be only a fragment of its pathway.

- 3 Hydroxyphenylacetic acid C8H8O3 [periplasm] + H+ [periplasm] => 3 Hydroxyphenylacetic acid C8H8O3 [cytosol] + H+ [cytosol]. HPA permease, no gene assigned.
- 3 Hydroxyphenylacetic acid C8H8O3 + H+ + NADH + O2 => 3-4-Dihydroxyphenylacetate + H2O + NAD+ in the cytosol. HPA monooxygenase (EC 1.14.13.3, 1.14.14.9), no gene assigned.
- 4-Hydroxyphenylacetaldehyde + H2O + NAD+ <=> 4-Hydroxyphenylacetate + 2 H+ + NADH in the cytosol. Aldehyde dehydrogenase  4 hydroxyphenylacetaldehyde  NAD (EC 1.2.1.53), encoded by MBJDDIIC_00339.
- 5-Carboxy-2-oxohept-3-enedioate + H+ => 2-Hydroxyhepta-2-4-dienedioate + CO2 in the cytosol. OPET decarboxylase, encoded by MBJDDIIC_02659.
- Phenylacetic acid [extracellular space] <=> Phenylacetic acid [periplasm]. Phenylacetic acid transport via outer membrane porin, encoded by MBJDDIIC_00268.

Genes: MBJDDIIC_00339, MBJDDIIC_02659, MBJDDIIC_00268